Redox Metabolism in an organism or community that the file does not name
Subsystem of SRR9275469.asm1 (Gibbons-Lab/2021_microbiome_course_data), a genome-scale metabolic model of an organism or community that the file does not name. It holds 5 reactions and 4 genes.
The model file names no subsystems; reactions are grouped by the subsystem or pathway that their identifiers have in BiGG, VMH, KEGG or MetaCyc, so a group may be only a fragment of its pathway.

- Formaldehyde + H2O + NAD+ -> Formate + 2 H+ + NADH in the cytosol. Aldehyde dehydrogenase  formaldehyde  NAD (EC 1.2.1.46), encoded by k141_19_3. Rhea 16425, 16426; KEGG R00604; MetaNetX MNXR95732.
- 2 H+ [cytosol] + Menaquinol 8 [cytosol] + 0.5 O2 [cytosol] -> H2O [cytosol] + 2 H+ [extracellular space] + Menaquinone 8 [cytosol]. CYTBD2, encoded by k141_122_32. MetaNetX MNXR97032.
- Ethanolamine + Reduced FMN + O2 -> Acetaldehyde + FMN C17H19N4O9P + Nitrite + 6 H+ in the cytosol. Nitronate Monooxygenase, encoded by k141_48_11.
- Carboxymycobactin T (R=8 carbon, final carbon is carboxyl group) [cytosol] + Iron (Fe3+) [extracellular space] -> Iron(III) chelated carboxymycobactin T (R=8 carbon, final carbon is carboxyl group) [cytosol]. CMCBTFL, encoded by k141_134_49. MetaNetX MNXR96798.
- Iron(III) chelated carboxymycobactin T (R=8 carbon, final carbon is carboxyl group) -> Carboxymycobactin T (R=8 carbon, final carbon is carboxyl group) + Iron (Fe3+) + H+ in the cytosol. CMCBTFU, encoded by k141_134_49. MetaNetX MNXR96799.

Genes: k141_19_3, k141_134_49, k141_122_32, k141_48_11